One subsystem of VYCS01-draft (chinnyy/Gapseq_sponge_MAGs), a genome-scale metabolic model of an organism or community that the file does not name: 5 reactions and 1 gene.

1. S-Adenosyl-L-methionine:unsaturated-phospholipid methyltransferase (cyclizing), EC 2.1.1.79
   S-Adenosyl-L-methionine + Phospholipid olefinic fatty acid => H+ + S-Adenosyl-homocysteine + Phospholipid cyclopropane fatty acid  (cytosol)
   Genes: contig_1_316961_316155
   KEGG R03411; MetaNetX MNXR108154

2. cyclopropane fatty acid synthase (Phosphatidylethanolamine, n-C16:0), EC 2.1.1.79
   2 S-Adenosyl-L-methionine + phosphatidylethanolamine dihexadec-9enoyl => 3 H+ + 2 S-Adenosyl-homocysteine + cyclopropane phosphatidylethanolamine dihexadec-9,10-cyclo-anoyl  (cytosol)
   Genes: contig_1_316961_316155

3. cyclopropane fatty acid synthase (Phosphatidylglycerol, n-C16:0), EC 2.1.1.79
   2 S-Adenosyl-L-methionine + Phosphatidylglycerol dihexadec-9-enoyl => 2 H+ + 2 S-Adenosyl-homocysteine + cyclopropane phosphatidylglycerol dihexadec-9,10-cyclo-anoyl  (cytosol)
   Genes: contig_1_316961_316155

4. cyclopropane fatty acid synthase (Phosphatidylethanolamine, n-C18:0), EC 2.1.1.79
   2 S-Adenosyl-L-methionine + phosphatidylethanolamine dioctadec-11-enoyl => 3 H+ + 2 S-Adenosyl-homocysteine + cyclopropane phosphatidylethanolamine dioctadec-11,12-cyclo-anoyl  (cytosol)
   Genes: contig_1_316961_316155

5. cyclopropane fatty acid synthase (Phosphatidylglycerol, n-C18:0), EC 2.1.1.79
   2 S-Adenosyl-L-methionine + Phosphatidylglycerol dioctadec-11-enoyl => 2 H+ + 2 S-Adenosyl-homocysteine + cyclopropane phosphatidylglycerol dioctadec-11,12-cyclo-anoyl  (cytosol)
   Genes: contig_1_316961_316155

Subsystem: sterculate biosynthesis